Cardiolipin Biosynthesis CL(i-13:0/i-18:0/i-14:0/a-21:0) (SMP0058997, PW059933)

Organism: Homo sapiens
Category: Disease

Description:
Cardiolipin (CL) is an important component of the inner mitochondrial membrane where it constitutes about 20% of the total lipid composition. It is essential for the optimal function of numerous enzymes that are involved in mitochondrial energy metabolism. (Wikipedia) Cardiolipin biosynthesis occurs mainly in the mitochondria, but there also exists an alternative synthesis route for CDP-diacylglycerol that takes place in the endoplasmic reticulum. This second route may supplement this pathway. All membrane-localized enzymes are coloured dark green in the image. First, dihydroxyacetone phosphate (or glycerone phosphate) from glycolysis is used by the cytosolic enzyme glycerol-3-phosphate dehydrogenase [NAD(+)] to synthesize sn-glycerol 3-phosphate. Second, the mitochondrial outer membrane enzyme glycerol-3-phosphate acyltransferase esterifies an acyl-group to the sn-1 position of sn-glycerol 3-phosphate to form 1-acyl-sn-glycerol 3-phosphate (lysophosphatidic acid or LPA). Third, the enzyme 1-acyl-sn-glycerol-3-phosphate acyltransferase converts LPA into phosphatidic acid (PA or 1,2-diacyl-sn-glycerol 3-phosphate) by esterifying an acyl-group to the sn-2 position of the glycerol backbone. PA is then transferred to the inner mitochondrial membrane to continue cardiolipin synthesis. Fourth, magnesium-dependent phosphatidate cytidylyltransferase catalyzes the conversion of PA into CDP-diacylglycerol. Fifth, CDP-diacylglycerol--glycerol-3-phosphate 3-phosphatidyltransferase synthesizes phosphatidylglycerophosphate (PGP). Sixth, phosphatidylglycerophosphatase and protein-tyrosine phosphatase dephosphorylates PGP to form phosphatidylglycerol (PG). Last, cardiolipin synthase catalyzes the synthesis of cardiolipin by transferring a phosphatidyl group from a second CDP-diacylglycerol to PG. It requires a divalent metal cation cofactor. Newly synthesized cardiolipins undergo remodeling, a process carried out by the enzyme tafazzin. A mutated tafazzin gene disrupts this post-synthetic remodeling and causes Barth syndrome (BTHS), an X-linked human disease (PMID: 16973164). BTHS patients seem to lack acyl specificity and consequently, many potential cardiolipin species can exist (PMID: 16226238).

Proteins:
Phosphatidate cytidylyltransferase 2 (CDS2, O95674); Cardiolipin synthase (CRLS1, Q9UJA2); CDP-diacylglycerol--glycerol-3-phosphate 3-phosphatidyltransferase, mitochondrial (PGS1, Q32NB8); Glycerol-3-phosphate acyltransferase 1, mitochondrial (GPAM, Q9HCL2); Glycerol-3-phosphate dehydrogenase [NAD(+)], cytoplasmic (GPD1, P21695); Phosphatidylglycerophosphatase and protein-tyrosine phosphatase 1 (PTPMT1, Q8WUK0); 1-acyl-sn-glycerol-3-phosphate acyltransferase epsilon (AGPAT5, Q9NUQ2)

Metabolites:
CDP-DG(i-13:0/i-18:0); CDP-DG(i-14:0/a-21:0); CL(i-13:0/i-18:0/i-14:0/a-21:0); Coenzyme A; Cytidine monophosphate; Cytidine triphosphate; Dihydroxyacetone phosphate; Glycerol 3-phosphate; Hydrogen Ion; Isooctadecanoyl-CoA; Isotridecanoyl-CoA; LPA(i-13:0/0:0); NAD; NADH; PA(i-13:0/i-18:0); PG(i-13:0/i-18:0); PGP(i-13:0/i-18:0); Phosphate; Pyrophosphate; Water

Reactions and transport:
1. NADH + Dihydroxyacetone phosphate + Hydrogen Ion => NAD + Glycerol 3-phosphate; catalysed by Glycerol-3-phosphate dehydrogenase [NAD(+)], cytoplasmic (GPD1)
2. Isotridecanoyl-CoA + Glycerol 3-phosphate => Coenzyme A + LPA(i-13:0/0:0); catalysed by Glycerol-3-phosphate acyltransferase 1, mitochondrial (GPAM)
3. LPA(i-13:0/0:0) + Isooctadecanoyl-CoA => Coenzyme A + PA(i-13:0/i-18:0); catalysed by 1-acyl-sn-glycerol-3-phosphate acyltransferase epsilon (AGPAT5)
4. Cytidine triphosphate + PA(i-13:0/i-18:0) => CDP-DG(i-13:0/i-18:0) + Pyrophosphate; catalysed by Phosphatidate cytidylyltransferase 2 (CDS2); EC 2.7.7.41
5. CDP-DG(i-13:0/i-18:0) + Glycerol 3-phosphate => Cytidine monophosphate + PGP(i-13:0/i-18:0); catalysed by CDP-diacylglycerol--glycerol-3-phosphate 3-phosphatidyltransferase, mitochondrial (PGS1); EC 2.7.8.5
6. PGP(i-13:0/i-18:0) + Water => PG(i-13:0/i-18:0) + Phosphate; catalysed by Phosphatidylglycerophosphatase and protein-tyrosine phosphatase 1 (PTPMT1)
7. PG(i-13:0/i-18:0) + CDP-DG(i-14:0/a-21:0) => Cytidine monophosphate + CL(i-13:0/i-18:0/i-14:0/a-21:0); catalysed by Cardiolipin synthase (CRLS1)

Linked pathways:
Glycolysis via Dihydroxyacetone phosphate

References:
PMID 16678169, PMID 21173190, PMID 22409430, PMID 18238778, PMID 16460752, PMID 24549054, PMID 7772607, PMID 14702039, PMID 17974005